One subsystem of AGORA2 Streptococcus pneumoniae AP200, a genome-scale metabolic model of Streptococcus pneumoniae AP200, version 2.01: 11 reactions and 9 genes.

1. NAD Kinase, EC 2.7.1.23
   ATP + NAD+ → ADP + H+ + NADP+  (cytosol)
   Genes: SPAP_RS05430

2. NAD kinase (dTTP), EC 2.7.1.23
   dTTP + NAD+ → dTDP + H+ + NADP+  (cytosol)
   Genes: SPAP_RS05430

3. Nicotinate-Nucleotide Diphosphorylase (Carboxylating), EC 2.4.2.19
   2 H+ + 5-Phospho-alpha-D-ribose 1-diphosphate + quinolinate(2-) → CO2 + Nicotinate D-ribonucleotide + Diphosphate  (cytosol)
   Genes: 574093.3.2142.peg

4. Nicotinate-Nucleotide Adenylyltransferase, EC 2.7.7.1, 2.7.7.18
   ATP + H+ + Nicotinate D-ribonucleotide → Deamino-NAD+ + Diphosphate  (cytosol)
   Genes: 574093.3.1866_4.peg

5. NAD synthase (nh3), EC 6.3.1.5, 6.3.5.1
   ATP + Deamino-NAD+ + Ammonium → AMP + H+ + NAD+ + Diphosphate  (cytosol)
   Genes: 574093.3.1530.peg

6. Nicotinate-nucleotide dimethylbenzimidazole phosphoribosyltransferase, EC 2.4.2.21
   5,6-Dimethylbenzimidazole + Nicotinate D-ribonucleotide → N1-(5-Phospho-alpha-D-ribosyl)-5,6-dimethylbenzimidazole + H+ + Nicotinate  (cytosol)

7. NAPRTase, EC 2.4.2.11
   H+ + Nicotinate + 5-Phospho-alpha-D-ribose 1-diphosphate → Nicotinate D-ribonucleotide + Diphosphate  (cytosol)
   Genes: SPAP_RS07145

8. nucleotide phosphatase, EC 2.4.2.1
   H+ + Nicotinate + alpha-D-Ribose 1-phosphate ⇌ Nicotinate D-ribonucleoside + phosphate  (cytosol)
   Genes: SPAP_RS03970 or SPAP_RS03990

9. NADH peroxidase
   Hydrogen peroxide + H+ + NADH → 2 H2O + NAD+  (cytosol)
   Genes: SPAP_RS07370

10. Purine-Nucleoside Phosphorylase, EC 2.4.2.-, 2.4.2.1
   phosphate + N-Ribosylnicotinamide ⇌ H+ + Nicotinamide + alpha-D-Ribose 1-phosphate  (cytosol)
   Genes: (SPAP_RS03970 or SPAP_RS03990) or SPAP_RS03970

11. nicotinamidase, EC 3.5.1.19
   H2O + Nicotinamide → Nicotinate + Ammonium  (cytosol)
   Genes: SPAP_RS07915

Genes: SPAP_RS05430, 574093.3.1530.peg, SPAP_RS07145, SPAP_RS07915, 574093.3.1866_4.peg, 574093.3.2142.peg, SPAP_RS03970, SPAP_RS03990, SPAP_RS07370

Subsystem: NAD metabolism